One subsystem of SRR9220282.asm1 (Gibbons-Lab/2021_microbiome_course_data), a genome-scale metabolic model of an organism or community that the file does not name: 4 reactions and 2 genes.
The model file names no subsystems; reactions are grouped by the subsystem or pathway that their identifiers have in BiGG, VMH, KEGG or MetaCyc, so a group may be only a fragment of its pathway.

1. Adenylate kinase (d form)
   DAMP + DATP <-> 2 DADP  (cytosol)
   Genes: k141_16_10

2. Adenylate kinase
   CMP + CTP <-> 2 CDP  (cytosol)
   Genes: k141_16_10

3. Adenylate kinase
   CTP + DCMP <-> CDP + DCDP  (cytosol)
   Genes: k141_16_10

4. Sulfate adenylyltransferase, EC 2.7.7.4
   ATP + H+ + Sulfate -> Adenosine 5'-phosphosulfate + Diphosphate  (cytosol)
   Genes: k141_85_59

Subsystem: Nucleotides